Gut microbiome atlas model msp_0493: Taurine and hypotaurine metabolism
Organism: [Eubacterium] sp. CAG:603 & sp.  2789STDY5608818 (metagenomic species pangenome msp_0493)
4 reactions.
The model file names no subsystems; reactions are grouped by the subsystem or pathway that their identifiers have in BiGG, VMH, KEGG or MetaCyc, so a group may be only a fragment of its pathway.

1. Acetyl-CoA:orthophosphate acetyltransferase, EC 2.3.1.8
   Phosphate + Acetyl-CoA + H+ <=> CoA + Acetylphosphate  (cytosol)

2. ATP:acetate phosphotransferase, EC 2.7.2.1, 2.7.2.15
   ADP + Acetylphosphate => ATP + Acetate + H+  (cytosol)

3. Taurine:2-oxoglutarate aminotransferase, EC 2.6.1.55
   2-Oxoglutarate + Taurine <=> L-Glutamate + Sulfoacetaldehyde  (cytosol)

4. rxn01758
   H2O + NAD + 3-Sulfinoalanine => NADH + H+ + L-Cysteate  (cytosol)